Organism: Homo sapiens
Category: Metabolite Pathway / Metabolic

Summary
A triglyceride (TG, triacylglycerol, TAG, or triacylglyceride) is an ester derived from glycerol and three fatty acids. Triglycerides are the main constituents of body fat in humans and other animals, as well as vegetable fat. They are also present in the blood to enable the bidirectional transference of adipose fat and blood glucose from the liver, and are a major component of human skin oils. (Wikipedia) De novo biosynthesis of triglycerides is also known as the phosphatidic acid pathway, and it is mainly associated with the liver and adipose tissue. All membrane-localized enzymes are coloured dark green in the image. First, dihydroxyacetone phosphate (or glycerone phosphate) from glycolysis is used by the cytosolic enzyme glycerol-3-phosphate dehydrogenase [NAD(+)] to synthesize sn-glycerol 3-phosphate. Second, the mitochondrial outer membrane enzyme glycerol-3-phosphate acyltransferase esterifies an acyl-group to the sn-1 position of sn-glycerol 3-phosphate to form 1-acyl-sn-glycerol 3-phosphate (lysophosphatidic acid or LPA). The next three steps are localized to the endoplasmic reticulum membrane. The enzyme 1-acyl-sn-glycerol-3-phosphate acyltransferase converts LPA into phosphatidic acid (1,2-diacyl-sn-glycerol 3-phosphate) by esterifying an acyl-group to the sn-2 position of the glycerol backbone. Next, magnesium-dependent phosphatidate phosphatase catalyzes the conversion of phosphatidic acid into diacylglycerol. Last, the enzyme diacylglycerol O-acyltransferase synthesizes triacylglycerol from diacylglycerol and a fatty acyl-CoA.

Proteins
Glycerol-3-phosphate acyltransferase 1, mitochondrial (GPAM, Q9HCL2); Glycerol-3-phosphate dehydrogenase [NAD(+)], cytoplasmic (GPD1, P21695); 1-acyl-sn-glycerol-3-phosphate acyltransferase alpha (AGPAT1, Q99943); Diacylglycerol O-acyltransferase 1 (DGAT1, O75907); Phosphatidate phosphatase LPIN1 (LPIN1, Q14693)

Metabolites
Coenzyme A; DG(16:1(9Z)/22:2(13Z,16Z)/0:0); Dihydroxyacetone phosphate; Docosadienoyl-CoA; Glycerol 3-phosphate; Hydrogen Ion; LPA(16:1(9Z)/0:0); NAD; NADH; PA(16:1(9Z)/22:2(13Z,16Z)); Palmitoleyl-CoA; Phosphate; TG(16:1(9Z)/22:2(13Z,16Z)/16:1(9Z)); Water

Steps
1. NADH + Dihydroxyacetone phosphate + Hydrogen Ion => NAD + Glycerol 3-phosphate; catalysed by Glycerol-3-phosphate dehydrogenase [NAD(+)], cytoplasmic (GPD1)
2. Palmitoleyl-CoA + Glycerol 3-phosphate => Coenzyme A + LPA(16:1(9Z)/0:0); catalysed by Glycerol-3-phosphate acyltransferase 1, mitochondrial (GPAM)
3. LPA(16:1(9Z)/0:0) + Docosadienoyl-CoA => Coenzyme A + PA(16:1(9Z)/22:2(13Z,16Z)); catalysed by 1-acyl-sn-glycerol-3-phosphate acyltransferase alpha (AGPAT1)
4. Water + PA(16:1(9Z)/22:2(13Z,16Z)) => DG(16:1(9Z)/22:2(13Z,16Z)/0:0) + Phosphate; catalysed by Phosphatidate phosphatase LPIN1 (LPIN1)
5. DG(16:1(9Z)/22:2(13Z,16Z)/0:0) + Palmitoleyl-CoA => Coenzyme A + TG(16:1(9Z)/22:2(13Z,16Z)/16:1(9Z)); catalysed by Diacylglycerol O-acyltransferase 1 (DGAT1)

Linked pathways
Glycolysis via Dihydroxyacetone phosphate

References
PMID 18238778, PMID 21873652, PMID 16214399, PMID 8944226, PMID 24549054, PMID 7772607, PMID 14702039, PMID 17974005

Pathway: De Novo Triacylglycerol Biosynthesis TG(16:1(9Z)/22:2(13Z,16Z)/16:1(9Z)) (SMP0021494, PW022369)